Lactobacillus fermentum CECT 5716 (Tjmoutinho/Lactobacillus): Pentose and glucuronate interconversions
Organism: Limosilactobacillus fermentum CECT 5716
11 reactions and 15 genes.
The model file names no subsystems; reactions are grouped by the subsystem or pathway that their identifiers have in BiGG, VMH, KEGG or MetaCyc, so a group may be only a fragment of its pathway.

reaction | equation | compartment | EC | gene rule | PMID
rxn01114_c: ATP:D-ribulose 5-phosphotransferase | ATP + D-Ribulose ⇌ ADP + H+ + D-Ribulose5-phosphate | cytosol | 2.7.1.16, 2.7.1.47 | 712938_._3_._peg_._1949 or 712938_._3_._peg_._937 | -
rxn01044_c: D-xylose aldose-ketose-isomerase | Xylose ⇌ D-Lyxulose | cytosol | 5.3.1.5 | 712938_._3_._peg_._392 or (712938_._3_._peg_._2112 or 712938_._3_._peg_._402) | -
rxn01199_c: ATP:D-xylulose 5-phosphotransferase | ATP + D-Lyxulose ⇌ ADP + H+ + D-Xylulose5-phosphate | cytosol | 2.7.1.17 | 712938_._3_._peg_._393 | -
rxn04082_c: L-ribulose-5-phosphate 4-epimerase | L-ribulose-5-phosphate ⇌ D-Xylulose5-phosphate | cytosol | 5.1.3.4 | 712938_._3_._peg_._1948 | -
rxn00213_c: UTP:alpha-D-glucose-1-phosphate uridylyltransferase | UTP + Glucose-1-phosphate ⇌ PPi + UDP-glucose | cytosol | 2.7.7.9 | 712938_._3_._peg_._308 | -
rxn01124_c: 2-Dehydro-3-deoxy-D-gluconate:NAD+ 5-oxidoreductase | NAD + 2-keto-3-deoxygluconate ⇌ NADH + H+ + 2,5-Diketo-3-deoxy-D-gluconate | cytosol | 1.1.1.125, 1.1.1.127 | 712938_._3_._peg_._2203 or 712938_._3_._peg_._2203 | -
rxn01291_c: L-Arabitol:NADP+ 1-oxidoreductase | NADP + L-Lyxitol ⇌ NADPH + H+ + L-Arabinose | cytosol | 1.1.1.21 | 712938_._3_._peg_._102 or 712938_._3_._peg_._1120 | -
rxn01292_c: L-Arabinose aldose-ketose-isomerase | L-Arabinose ⇌ L-Ribulose | cytosol | 5.3.1.4 | 712938_._3_._peg_._1945 or 712938_._3_._peg_._377 | -
rxn01763_c: ATP:L-ribulose 5-phosphotransferase | ATP + L-Ribulose ⇌ ADP + H+ + L-ribulose-5-phosphate | cytosol | 2.7.1.16 | 712938_._3_._peg_._1949 | -
rxn02321_c: L-ribulose-5-phosphate 3-epimerase | L-ribulose-5-phosphate ⇌ L-Xylulose 5-phosphate | cytosol | 5.-.-.-, 5.1.3.1, 5.1.3.22 | 712938_._3_._peg_._2085 | -
rxn01308_c: L-xylulose 1-phosphate glycolaldehyde-lyase (glycerone-phosphate-forming) | L-Xylulose 1-phosphate ⇌ Glycerone-phosphate + Glycolaldehyde | cytosol | 4.1.2.19 | 712938_._3_._peg_._2186 | -